Streptomycin biosynthesis in Prevotellamassilia timonensis
Subsystem of 1852370.3 (emmamglass/ProbioticsAndWomensHealth), a genome-scale metabolic model of Prevotellamassilia timonensis. It holds 7 reactions and 9 genes.
The model file names no subsystems; reactions are grouped by the subsystem or pathway that their identifiers have in BiGG, VMH, KEGG or MetaCyc, so a group may be only a fragment of its pathway.
Identifiers like saci:Sinac_5086 are KEGG genes, often of other species, which seem to stand in for this genome's matching genes.

reaction | equation | compartment | EC | gene rule | PMID
myo-Inositol:NAD+ 2-oxidoreductase | L-Inositol + NAD <=> 2-Inosose + NADH + H+ | cytosol | 1.1.1.18 | saci:Sinac_5086 or bmq:BMQ_0488 | -
Dttp:Alpha-D-Glucose-1-Phosphate Thymidylyltransferase | Glucose-1-phosphate + TTP <=> dTDPglucose + PPi | cytosol | 2.7.7.24 | bdh:GV66_12655 or xyl:ET495_09035 | -
Dtdp-Glucose 4,6-Dehydratase | dTDPglucose => dTDP-4-oxo-6-deoxy-D-glucose + H2O | cytosol | 4.2.1.46 | alq:C7Y71_004740 | -
dTDP-4-dehydro-6-deoxy-D-glucose 3,5-epimerase | dTDP-4-oxo-6-deoxy-D-glucose <=> dTDP-4-oxo-L-rhamnose | cytosol | 5.1.3.13 | alq:C7Y71_002975 | -
Dtdp-4-Dehydrorhamnose Reductase | NADPH + H+ + dTDP-4-oxo-L-rhamnose <=> dTDP-rhamnose + NADP | cytosol | 1.1.1.133 | alq:C7Y71_003210 | -
Hexokinase | D-Glucose + ATP <=> D-glucose-6-phosphate + ADP + H+ | cytosol | 2.7.1.1, 2.7.1.2 | alq:C7Y71_002280 | -
1D-myo-inositol-3-phosphate lyase (isomerizing) | 6-O-phosphonato-alpha-D-glucopyranose => Inositol 3-phosphate | cytosol | 5.5.1.4 | bsa:Bacsa_0794 | -

Genes: saci:Sinac_5086, bmq:BMQ_0488, bdh:GV66_12655, xyl:ET495_09035, alq:C7Y71_002280, bsa:Bacsa_0794, alq:C7Y71_004740, alq:C7Y71_002975, alq:C7Y71_003210